One subsystem of 892 (emmaatlls/git_repository_emma), a genome-scale metabolic model of an organism or community that the file does not name: 9 reactions and 5 genes.
The model file names no subsystems; reactions are grouped by the subsystem or pathway that their identifiers have in BiGG, VMH, KEGG or MetaCyc, so a group may be only a fragment of its pathway.

1. Benzaldehyde dehydrogenase, EC 1.2.1.28, 1.2.1.29
   Benzaldehyde + H2O + NAD+ <=> Benzoate + 2 H+ + NADH  (cytosol)
   Genes: OIDAAP_03299

2. Benzoate CoA ligase, EC 6.2.1.25
   ATP + Benzoate + CoA + 4 H+ => AMP + Benzoyl-CoA + Diphosphate  (cytosol)
   Genes: OIDAAP_00069

3. Benzoylsuccinyl-CoA thiolase
   CoA + 4 H+ + O-Succinylbenzoyl-CoA <=> Benzoyl-CoA + Succinyl-CoA  (cytosol)

4. Succinyl:benzoate CoA transferase
   Benzoate + 4 H+ + Succinyl-CoA <=> Benzoyl-CoA + Succinate  (cytosol)
   Genes: OIDAAP_03811

5. Succinyl:4-hydroxybenzoate CoA transferase
   4-Hydroxybenzoate + Succinyl-CoA <=> 4 hydroxybenoyl CoA + Succinate  (cytosol)
   Genes: OIDAAP_03811

6. Phenylitaconyl-CoA hydratase, EC 4.2.1.-
   H2O + E-Phenylitaconyl-CoA <=> (Hydroxymethylphenyl)succinyl-CoA  (cytosol)
   Genes: OIDAAP_00988

7. 2-[hydroxy(phenyl)methyl]-succinyl-CoA dehydrogenase
   (Hydroxymethylphenyl)succinyl-CoA + NAD+ <=> H+ + NADH + O-Succinylbenzoyl-CoA  (cytosol)
   Genes: OIDAAP_05590

8. 4-hydroxybenzaldehyde dehydrogenase, EC 1.2.1.28, 1.2.1.64
   4-Hydroxybenzaldehyde + H2O + NAD+ <=> 4-Hydroxybenzoate + 2 H+ + NADH  (cytosol)
   Genes: OIDAAP_03299

9. 4-hydroxybenzoate--coenzyme A ligase, EC 6.2.1.27
   4-Hydroxybenzoate + ATP + CoA => 4 hydroxybenoyl CoA + AMP + Diphosphate  (cytosol)
   Genes: OIDAAP_00069

Subsystem: Aromatic Compound degradation